Amino sugar and nucleotide sugar metabolism in Blattabacterium sp. (Mastotermes darwiniensis) str. MADAR
Subsystem of KBase model GCF_000233435.1, a genome-scale metabolic model of Blattabacterium sp. (Mastotermes darwiniensis) str. MADAR. It holds 4 reactions and 3 genes.
The model file names no subsystems; reactions are grouped by the subsystem or pathway that their identifiers have in BiGG, VMH, KEGG or MetaCyc, so a group may be only a fragment of its pathway.

reaction | equation | compartment | EC | gene rule | PMID
UDP-N-acetylmuramate:NADP+ oxidoreductase | NADP + UDP-MurNAc <-> NADPH + H+ + UDP-N-acetylglucosamine enolpyruvate | cytosol | 1.1.1.158, 1.3.1.98 | MADAR_RS00540 | -
Phosphoenolpyruvate:UDP-N-acetyl-D-glucosamine 1-carboxyvinyl-transferase | UDP-N-acetylglucosamine + Phosphoenolpyruvate <-> Phosphate + UDP-N-acetylglucosamine enolpyruvate | cytosol | 2.5.1.7 | MADAR_RS02340 | -
D-Glucosamine 1-phosphate 1,6-phosphomutase | D-Glucosamine1-phosphate <-> D-Glucosamine phosphate | cytosol | 5.4.2.10 | MADAR_RS02235 | -
Acetyl-CoA:D-glucosamine-1-phosphate N-acetyltransferase | Acetyl-CoA + D-Glucosamine1-phosphate -> CoA + H+ + N-Acetyl-D-glucosamine1-phosphate | cytosol | 2.3.1.157 | - | -

Genes: MADAR_RS00540, MADAR_RS02340, MADAR_RS02235